Biosynthesis of siderophore group nonribosomal peptides in Streptococcus pneumoniae (strain 670-6B)
Subsystem of Path2Models BMID000000140300, a genome-scale metabolic model of Streptococcus pneumoniae (strain 670-6B). It holds 3 reactions and 2 genes.
The model assigns no subsystems; reactions are grouped by the KEGG pathway of their KEGG reaction, so a group may be only a fragment of its pathway. Arrows are two-way because the pipeline did not curate directions.

reaction | equation | compartment | EC | gene rule | PMID
2,3-dihydro-2,3-dihydroxybenzoate:NAD+ oxidoreductase | H(+) + NADH(2-) + 2,3-dihydroxybenzoate ⇌ 2,3-dihydroxy-2,3-dihydrobenzoate + NAD(+) | intracellular | 1.3.1.28 | - | -
Isochorismate pyruvate-hydrolase | H2O + isochorismate(2-) ⇌ 2,3-dihydroxy-2,3-dihydrobenzoate + pyruvate | intracellular | 3.3.2.1 | MetaCyc_GHX7_1662_MONOMER or MetaCyc_GHX7_1831_MONOMER | -
chorismate hydroxymutase | chorismate(2-) ⇌ isochorismate(2-) | intracellular | 5.4.4.2, 5.4.99.6 | - | -